Sulfur metabolism in Yersinia pseudotuberculosis B 7195
Subsystem of AGORA2 Yersinia pseudotuberculosis B 7195, a genome-scale metabolic model of Yersinia pseudotuberculosis B 7195, version 2.01. It holds 12 reactions and 23 genes.

reaction | equation | compartment | EC | gene rule | PMID
ACOASL: S-Alkyl-L-cysteine S-oxide alkyl-sulfenate-lyase | S-Alkyl-L-cysteine S-oxide ⇌ 2-aminoacrylic acid + Alkyl sulfenate | cytosol | - | QZ51_RS03315 or QZ51_RS01130 or WP_011192742.1 or metC [WP_002212172.1] or QZ51_RS13560 or WP_012105846.1 | -
H2O2OR: thiol-containing-reductant:hydroperoxide oxidoreductase | 2 Aryl thiol + Hydroperoxide ⇌ Water + alcohol + Oxidized thiol-containing reductant (R-S-S-R) | cytosol | - | EL213_RS15650 [WP_002208675.1] or bcp [WP_011192766.1] | -
MESAAOR: 2-mercaptoethanesulfonate,acetoacetate:NADP+ oxidoreductase | Acetoacetate + Coenzyme M + Nicotinamide adenine dinucleotide phosphate ⇌ Carbon dioxide + Nicotinamide adenine dinucleotide phosphate - reduced + 2-(2-Oxopropylthio)ethanesulfonate | cytosol | - | trxB [WP_002211341.1] | -
MPTGPH: S-Methyl-3-phospho-1-thio-D-glycerate phosphohydrolase | Water + S-Methyl-3-phospho-1-thio-D-glycerate ⇌ proton + S-Methyl-1-thio-D-glycerate + hydrogenphosphate | cytosol | - | EL213_RS01085 [WP_011193233.1] or QZ51_RS04735 | -
SADT2: Sulfate adenyltransferase | ATP + GTP + Water + sulfate → 5-adenylyl sulfate(2-) + GDP + hydrogenphosphate + Diphosphate | cytosol | 2.7.7.4 | (cysD [WP_002209386.1] or QZ51_RS15500) and QZ51_RS15495 | -
TAUDO: Taurine dioxygenase | 2-Oxoglutarate + O2 + Taurine → Aminoacetaldehyde + Carbon dioxide + proton + Sulfite + Succinate | cytosol | 1.14.11.17 | QZ51_RS08370 | -
SULRi: sulfite reductase (NADPH2) | 5 proton + 3 Nicotinamide adenine dinucleotide phosphate - reduced + Sulfite → 3 Water + Hydrogen sulfide + 3 Nicotinamide adenine dinucleotide phosphate | cytosol | 1.8.1.2 | 1324587.3.1689_15.peg or 1324587.3.1690_14.peg | -
TSULST: Thiosulfate thiol sulfurtransferase | 2 Reduced glutathione + thiosulfate(2-) ⇌ Oxidized glutathione + Hydrogen sulfide + Sulfite | cytosol | - | QZ51_RS02370 | -
THSFST: Thiosulfate Sulfurtransferase | hydrogen cyanide + thiosulfate(2-) ⇌ proton + Sulfite + thiocyanate | cytosol | 2.8.1.1 | QZ51_RS03215 | -
TFMO2: FMN-dependent monooxygenase taurine | Reduced FMN + O2 + Taurine → Aminoacetaldehyde + FMN + Water + proton + Sulfite | cytosol | - | WP_012104377.1 or QZ51_RS14335 | -
PAAMOR: AMP,sulfite:thioredoxin-disulfide oxidoreductase(adenosine-5-phosphosulfate-forming) | Water + Phosphoadenosine phosphosulfate + Reduced thioredoxin → AMP + 2 proton + hydrogenphosphate + Sulfite + Oxidized thioredoxin | cytosol | 1.8.4.10 | QZ51_RS08065 and unknown gene | -
TRDRr: Thioredoxin reductase (EC 1.8.1.9) | proton + Nicotinamide adenine dinucleotide phosphate - reduced + Oxidized thioredoxin ⇌ Nicotinamide adenine dinucleotide phosphate + Reduced thioredoxin | cytosol | 1.8.1.9 | QZ51_RS13325 | -

Genes: QZ51_RS03315, QZ51_RS01130, WP_011192742.1, metC, QZ51_RS13560, WP_012105846.1, EL213_RS15650, bcp, trxB, EL213_RS01085, QZ51_RS04735, QZ51_RS08065, cysD, QZ51_RS15500, QZ51_RS15495, 1324587.3.1689_15.peg, 1324587.3.1690_14.peg, QZ51_RS08370, WP_012104377.1, QZ51_RS14335, QZ51_RS03215, QZ51_RS13325, QZ51_RS02370